One subsystem of Results_151006_Anaerobic_0.25_iMM904_NADcorrected_1127_FTHFLm (tlawrence3/Tasmanian-Devil), a genome-scale metabolic model of Saccharomyces cerevisiae S288C: 3 reactions and 3 genes.
The model file names no subsystems; reactions are grouped by the subsystem or pathway that their identifiers have in BiGG, VMH, KEGG or MetaCyc, so a group may be only a fragment of its pathway.

1. Phosphatidylcholine diacylglycerol acyltransferase
   1 2 Diacylglycerol yeast specific + Phosphatidylcholine yeast specific => 1 Acyl sn glycerol 3 phosphocholine yeast specific + triglyceride yeast specific  (cytosol)
   Genes: LRO1 [YNR008W]

2. Glycerol 3 phosphate dehydrogenase  NAD   mitochondrial, EC 1.1.1.8, 1.1.1.94
   Dihydroxyacetone_phosphate + H + Nicotinamide adenine dinucleotide reduced => Glycerol 3 phosphate + NAD+  (mitochondrion)
   Genes: GPD2 [YOL059W]

3. Glycerol 3 phosphate dehydrogenase  FAD   mitochondrial, EC 1.1.5.3, 1.1.99.5
   FAD + Glycerol 3 phosphate => Dihydroxyacetone_phosphate + FADH2  (mitochondrion)
   Genes: GUT2 [YIL155C]

Subsystem: Glycerolipid metabolism